One subsystem of AGORA2 Helicobacter pylori R056a, a genome-scale metabolic model of Helicobacter pylori R056a, version 2.01: 8 reactions and 11 genes.
Reactions are grouped by the subsystem they have in other AGORA2 strains.

reaction | equation | compartment | EC | gene rule | PMID
Phosphoacetylglucosamine Mutase | N-acetyl-D-glucosamine 6-phosphate(2-) <=> N-Acetyl-D-glucosamine 1-phosphate | cytoplasm | 5.4.2.3 | WP_001172147.1 or OUS_RS09440 | -
UDP-N-Acetylglucosamine Diphosphorylase | N-Acetyl-D-glucosamine 1-phosphate + proton + UTP => Diphosphate + UDP-N-acetyl-alpha-D-glucosamine(2-) | cytoplasm | 2.7.7.23 | 1145118.3.1084_5_4.peg | -
UDP-N-Acetylglucosamine 4-Epimerase | UDP-N-acetyl-alpha-D-glucosamine(2-) <=> UDP-N-acetyl-D-galactosamine(2-) | cytoplasm | 5.1.3.7 | WP_001196113.1 or OUS_RS06370 | -
UDP-N-acetylglucosamine acyltransferase | (R)-3-Hydroxytetradecanoyl-[acyl-carrier protein] + UDP-N-acetyl-alpha-D-glucosamine(2-) <=> acyl carrier protein + UDP-3-O-(3-hydroxytetradecanoyl)-N-acetylglucosamine | cytoplasm | 2.3.1.129 | OUS_RS02665 or WP_000034146.1 | -
UDP-N-acetylglucosamine 1-carboxyvinyltransferase (EC 2.5.1.7) | Phosphoenolpyruvate + UDP-N-acetyl-alpha-D-glucosamine(2-) <=> hydrogenphosphate + UDP-N-acetyl-3-O-(1-carboxyvinyl)-D-glucosamine | cytoplasm | 2.5.1.7 | OUS_RS07405 or WP_000346559.1 | -
CMP Sialic Acid Synthase | N-acetylneuraminate + CTP => CMP-N-acetyl-beta-neuraminate(2-) + Diphosphate | cytoplasm | 2.7.7.43 | OUS_RS05320 | -
UDPglucosamine 4-epimerase | UDP-glucosamine <=> UDP-galactosamine | cytoplasm | - | OUS_RS06370 or WP_001196113.1 | -
Glutamine-Fructose-6-Phosphate Transaminase | D-Fructose 6-phosphate + L-glutamine => D-Glucosamine 6-phosphate + L-glutamate | cytoplasm | 2.6.1.16 | 1145118.3.109.peg | -

Genes: WP_001172147.1, OUS_RS09440, OUS_RS05320, OUS_RS06370, WP_001196113.1, 1145118.3.109.peg, OUS_RS02665, WP_000034146.1, OUS_RS07405, WP_000346559.1, 1145118.3.1084_5_4.peg

Subsystem: Aminosugar metabolism